One subsystem of AGORA2 Escherichia coli P0304816 15, a genome-scale metabolic model of Escherichia coli P0304816 15, version 2.01: 3 reactions and 1 gene.

1. a-galactosidase (melibiose), EC 3.2.1.22
   H2O + Melibiose => D-Galactose + D-glucose  (cytosol)
   Genes: ECP030481615_RS22365

2. a-galactosidase (stachyose), EC 3.2.1.22
   H2O + Stachyose <=> D-Galactose + Raffinose  (cytosol)
   Genes: ECP030481615_RS22365

3. Raffinose galactohydrolase, EC 3.2.1.22
   H2O + Raffinose => D-Galactose + Sucrose  (cytosol)
   Genes: ECP030481615_RS22365

Subsystem: Plant polysaccharide degradation